One subsystem of modelKMX_SOD (edkerk/pcSecYeastSpecies), a genome-scale metabolic model of an organism or community that the file does not name: 21468 reactions and 269 genes (part 3 of 97).
The model file names no subsystems; reactions are grouped by the subsystem or pathway that their identifiers have in BiGG, VMH, KEGG or MetaCyc, so a group may be only a fragment of its pathway.

289. KLMA_10370_OG_M1_M8_COPII_common_ERGLA_Sec12p_Sar1p_Sec23p_Sec24p_Erv29p COPII formation
   KLMA_10370_OG_M1_M8_COP_coated [endoplasmic reticulum] => KLMA 10370 OG M1 M8 COP coated [cytoplasm]

290. KLMA_10370_OG_M1_M8_COPII_common_ERGLA_Ypt1p_Uso1p_bug1p_Bet3p_Bet5p_Trs20p_Trs23p_Trs31p_Trs33p COPII fusion
   H2O [cytoplasm] + GTP [cytoplasm] + KLMA 10370 OG M1 M8 COP coated [cytoplasm] => H+ [cytoplasm] + phosphate [cytoplasm] + GDP [cytoplasm] + KLMA 10370 OG M1 M8[Golgi] [Golgi]

291. KLMA 10370 OG M1 M9 ERAD misfold sec Kar2p complex
   11 H2O[endoplasmic reticulum] + 11 ATP [endoplasmic reticulum] + KLMA_10370_OG_M1_M9 [endoplasmic reticulum] => 11 H+[endoplasmic reticulum] + 11 phosphate [endoplasmic reticulum] + 11 ADP [endoplasmic reticulum] + KLMA_10370_OG_M1_M9_misf [endoplasmic reticulum]

292. KLMA_10498_ERNG_NG_OSTC_complex ER N-glycosylation
   3 Glucose(3)Mannose(9)GlucoseNAc(2)-PP-dolichol [endoplasmic reticulum] + KLMA_10498 [endoplasmic reticulum] => 3 dolichyl phosphate[endoplasmic reticulum] + KLMA_10498_G3M9 [endoplasmic reticulum]

293. KLMA_10498_ERNG_FLI_NG_Cwh41p_complex ER Glycan trimming I
   3 H2O[endoplasmic reticulum] + KLMA_10498_G3M9 [endoplasmic reticulum] => 3 D-glucose[endoplasmic reticulum] + KLMA_10498_G2M9 [endoplasmic reticulum]

294. KLMA_10498_ERNG_FLII_NG_Rot2p_complex ER Glycan trimming II
   3 H2O[endoplasmic reticulum] + KLMA_10498_G2M9 [endoplasmic reticulum] => 3 D-glucose[endoplasmic reticulum] + KLMA_10498_G1M9 [endoplasmic reticulum]

295. KLMA_10498_ERNG_FLIII_NG_Rot2p_complex ER Glycan trimming III
   3 H2O[endoplasmic reticulum] + KLMA_10498_G1M9 [endoplasmic reticulum] => 3 D-glucose[endoplasmic reticulum] + KLMA_10498_M9 [endoplasmic reticulum]

296. KLMA_10498_ERNG_FLIV_NG_Mns1p_complex ER demanosylation I
   3 H2O[endoplasmic reticulum] + KLMA_10498_M9 [endoplasmic reticulum] => 3 D-mannose [endoplasmic reticulum] + KLMA_10498_M8 [endoplasmic reticulum]

297. KLMA_10498_M8_COPII_TransM_ERGL1B_sec_Sec12p_Sar1p_Sec23p_Sec24p_Bet1p_Bos1p_complex Pre budding complex forming for soluble proteins
   H2O[endoplasmic reticulum] + GTP [endoplasmic reticulum] + KLMA_10498_M8 [endoplasmic reticulum] => H+[endoplasmic reticulum] + GDP [endoplasmic reticulum] + phosphate [endoplasmic reticulum] + KLMA_10498_M8_COP_coated [endoplasmic reticulum]

298. KLMA_10498_M8_COPII_common_ERGLA_Sec12p_Sar1p_Sec23p_Sec24p_Erv29p COPII formation
   KLMA_10498_M8_COP_coated [endoplasmic reticulum] => KLMA 10498 M8 COP coated [cytoplasm]

299. KLMA_10498_M8_COPII_common_ERGLA_Ypt1p_Uso1p_bug1p_Bet3p_Bet5p_Trs20p_Trs23p_Trs31p_Trs33p COPII fusion
   H2O [cytoplasm] + GTP [cytoplasm] + KLMA 10498 M8 COP coated [cytoplasm] => H+ [cytoplasm] + phosphate [cytoplasm] + GDP [cytoplasm] + KLMA 10498 M8[Golgi] [Golgi]

300. KLMA 10498 M9 ERAD misfold sec Kar2p complex
   14 H2O[endoplasmic reticulum] + 14 ATP [endoplasmic reticulum] + KLMA_10498_M9 [endoplasmic reticulum] => 14 H+[endoplasmic reticulum] + 14 phosphate [endoplasmic reticulum] + 14 ADP [endoplasmic reticulum] + KLMA_10498_M9_misf [endoplasmic reticulum]

301. KLMA_10508_ERNG_NG_OSTC_complex ER N-glycosylation
   Glucose(3)Mannose(9)GlucoseNAc(2)-PP-dolichol [endoplasmic reticulum] + KLMA_10508 [endoplasmic reticulum] => dolichyl phosphate[endoplasmic reticulum] + KLMA_10508_G3M9 [endoplasmic reticulum]

302. KLMA_10508_ERNG_FLI_NG_Cwh41p_complex ER Glycan trimming I
   H2O[endoplasmic reticulum] + KLMA_10508_G3M9 [endoplasmic reticulum] => D-glucose[endoplasmic reticulum] + KLMA_10508_G2M9 [endoplasmic reticulum]

303. KLMA_10508_ERNG_FLII_NG_Rot2p_complex ER Glycan trimming II
   H2O[endoplasmic reticulum] + KLMA_10508_G2M9 [endoplasmic reticulum] => D-glucose[endoplasmic reticulum] + KLMA_10508_G1M9 [endoplasmic reticulum]

304. KLMA_10508_ERNG_FLIII_NG_Rot2p_complex ER Glycan trimming III
   H2O[endoplasmic reticulum] + KLMA_10508_G1M9 [endoplasmic reticulum] => D-glucose[endoplasmic reticulum] + KLMA_10508_M9 [endoplasmic reticulum]

305. KLMA_10508_ERNG_FLIV_NG_Mns1p_complex ER demanosylation I
   H2O[endoplasmic reticulum] + KLMA_10508_M9 [endoplasmic reticulum] => D-mannose [endoplasmic reticulum] + KLMA_10508_M8 [endoplasmic reticulum]

306. KLMA_10508_M8_s_COPII_normal_ERGL1A_sec_Sec12p_Sar1p_Sec23p_Sec24p_Erv29p_Bet1p_Bos1p_complex Pre budding complex forming for soluble proteins
   H2O[endoplasmic reticulum] + GTP [endoplasmic reticulum] + KLMA_10508_M8 [endoplasmic reticulum] => H+[endoplasmic reticulum] + GDP [endoplasmic reticulum] + phosphate [endoplasmic reticulum] + KLMA_10508_M8_COP_coated [endoplasmic reticulum]

307. KLMA_10508_M8_COPII_common_ERGLA_Sec12p_Sar1p_Sec23p_Sec24p_Erv29p COPII formation
   KLMA_10508_M8_COP_coated [endoplasmic reticulum] => KLMA 10508 M8 COP coated [cytoplasm]

308. KLMA_10508_M8_COPII_common_ERGLA_Ypt1p_Uso1p_bug1p_Bet3p_Bet5p_Trs20p_Trs23p_Trs31p_Trs33p COPII fusion
   H2O [cytoplasm] + GTP [cytoplasm] + KLMA 10508 M8 COP coated [cytoplasm] => H+ [cytoplasm] + phosphate [cytoplasm] + GDP [cytoplasm] + KLMA 10508 M8[Golgi] [Golgi]

309. KLMA 10508 M9 ERAD misfold sec Kar2p complex
   15 H2O[endoplasmic reticulum] + 15 ATP [endoplasmic reticulum] + KLMA_10508_M9 [endoplasmic reticulum] => 15 H+[endoplasmic reticulum] + 15 phosphate [endoplasmic reticulum] + 15 ADP [endoplasmic reticulum] + KLMA_10508_M9_misf [endoplasmic reticulum]

310. KLMA_10516_ERNG_NG_OSTC_complex ER N-glycosylation
   Glucose(3)Mannose(9)GlucoseNAc(2)-PP-dolichol [endoplasmic reticulum] + KLMA_10516 [endoplasmic reticulum] => dolichyl phosphate[endoplasmic reticulum] + KLMA_10516_G3M9 [endoplasmic reticulum]

311. KLMA_10516_ERNG_FLI_NG_Cwh41p_complex ER Glycan trimming I
   H2O[endoplasmic reticulum] + KLMA_10516_G3M9 [endoplasmic reticulum] => D-glucose[endoplasmic reticulum] + KLMA_10516_G2M9 [endoplasmic reticulum]

312. KLMA_10516_ERNG_FLII_NG_Rot2p_complex ER Glycan trimming II
   H2O[endoplasmic reticulum] + KLMA_10516_G2M9 [endoplasmic reticulum] => D-glucose[endoplasmic reticulum] + KLMA_10516_G1M9 [endoplasmic reticulum]

313. KLMA_10516_ERNG_FLIII_NG_Rot2p_complex ER Glycan trimming III
   H2O[endoplasmic reticulum] + KLMA_10516_G1M9 [endoplasmic reticulum] => D-glucose[endoplasmic reticulum] + KLMA_10516_M9 [endoplasmic reticulum]

314. KLMA_10516_ERNG_FLIV_NG_Mns1p_complex ER demanosylation I
   H2O[endoplasmic reticulum] + KLMA_10516_M9 [endoplasmic reticulum] => D-mannose [endoplasmic reticulum] + KLMA_10516_M8 [endoplasmic reticulum]

315. KLMA_10516_M8_s_COPII_normal_ERGL1A_sec_Sec12p_Sar1p_Sec23p_Sec24p_Erv29p_Bet1p_Bos1p_complex Pre budding complex forming for soluble proteins
   H2O[endoplasmic reticulum] + GTP [endoplasmic reticulum] + KLMA_10516_M8 [endoplasmic reticulum] => H+[endoplasmic reticulum] + GDP [endoplasmic reticulum] + phosphate [endoplasmic reticulum] + KLMA_10516_M8_COP_coated [endoplasmic reticulum]

316. KLMA_10516_M8_COPII_common_ERGLA_Sec12p_Sar1p_Sec23p_Sec24p_Erv29p COPII formation
   KLMA_10516_M8_COP_coated [endoplasmic reticulum] => KLMA 10516 M8 COP coated [cytoplasm]

317. KLMA_10516_M8_COPII_common_ERGLA_Ypt1p_Uso1p_bug1p_Bet3p_Bet5p_Trs20p_Trs23p_Trs31p_Trs33p COPII fusion
   H2O [cytoplasm] + GTP [cytoplasm] + KLMA 10516 M8 COP coated [cytoplasm] => H+ [cytoplasm] + phosphate [cytoplasm] + GDP [cytoplasm] + KLMA 10516 M8[Golgi] [Golgi]

318. KLMA 10516 M9 ERAD misfold sec Kar2p complex
   10 H2O[endoplasmic reticulum] + 10 ATP [endoplasmic reticulum] + KLMA_10516_M9 [endoplasmic reticulum] => 10 H+[endoplasmic reticulum] + 10 phosphate [endoplasmic reticulum] + 10 ADP [endoplasmic reticulum] + KLMA_10516_M9_misf [endoplasmic reticulum]

319. KLMA_10518_OG_M1_ERNG_NG_OSTC_complex ER N-glycosylation
   12 Glucose(3)Mannose(9)GlucoseNAc(2)-PP-dolichol [endoplasmic reticulum] + KLMA_10518_OG_M1 [endoplasmic reticulum] => 12 dolichyl phosphate[endoplasmic reticulum] + KLMA_10518_OG_M1_G3M9 [endoplasmic reticulum]

320. KLMA_10518_OG_M1_ERNG_FLI_NG_Cwh41p_complex ER Glycan trimming I
   12 H2O[endoplasmic reticulum] + KLMA_10518_OG_M1_G3M9 [endoplasmic reticulum] => 12 D-glucose[endoplasmic reticulum] + KLMA_10518_OG_M1_G2M9 [endoplasmic reticulum]

321. KLMA_10518_OG_M1_ERNG_FLII_NG_Rot2p_complex ER Glycan trimming II
   12 H2O[endoplasmic reticulum] + KLMA_10518_OG_M1_G2M9 [endoplasmic reticulum] => 12 D-glucose[endoplasmic reticulum] + KLMA_10518_OG_M1_G1M9 [endoplasmic reticulum]

322. KLMA_10518_OG_M1_ERNG_FLIII_NG_Rot2p_complex ER Glycan trimming III
   12 H2O[endoplasmic reticulum] + KLMA_10518_OG_M1_G1M9 [endoplasmic reticulum] => 12 D-glucose[endoplasmic reticulum] + KLMA_10518_OG_M1_M9 [endoplasmic reticulum]

323. KLMA_10518_OG_M1_ERNG_FLIV_NG_Mns1p_complex ER demanosylation I
   12 H2O[endoplasmic reticulum] + KLMA_10518_OG_M1_M9 [endoplasmic reticulum] => 12 D-mannose [endoplasmic reticulum] + KLMA_10518_OG_M1_M8 [endoplasmic reticulum]

324. KLMA_10518_OG_M1_M8_s_COPII_normal_ERGL1A_sec_Sec12p_Sar1p_Sec23p_Sec24p_Erv29p_Bet1p_Bos1p_complex Pre budding complex forming for soluble proteins
   H2O[endoplasmic reticulum] + GTP [endoplasmic reticulum] + KLMA_10518_OG_M1_M8 [endoplasmic reticulum] => H+[endoplasmic reticulum] + GDP [endoplasmic reticulum] + phosphate [endoplasmic reticulum] + KLMA_10518_OG_M1_M8_COP_coated [endoplasmic reticulum]

325. KLMA_10518_OG_M1_M8_COPII_common_ERGLA_Sec12p_Sar1p_Sec23p_Sec24p_Erv29p COPII formation
   KLMA_10518_OG_M1_M8_COP_coated [endoplasmic reticulum] => KLMA 10518 OG M1 M8 COP coated [cytoplasm]

326. KLMA_10518_OG_M1_M8_COPII_common_ERGLA_Ypt1p_Uso1p_bug1p_Bet3p_Bet5p_Trs20p_Trs23p_Trs31p_Trs33p COPII fusion
   H2O [cytoplasm] + GTP [cytoplasm] + KLMA 10518 OG M1 M8 COP coated [cytoplasm] => H+ [cytoplasm] + phosphate [cytoplasm] + GDP [cytoplasm] + KLMA 10518 OG M1 M8[Golgi] [Golgi]

327. KLMA 10518 OG M1 M9 ERAD misfold sec Kar2p complex
   14 H2O[endoplasmic reticulum] + 14 ATP [endoplasmic reticulum] + KLMA_10518_OG_M1_M9 [endoplasmic reticulum] => 14 H+[endoplasmic reticulum] + 14 phosphate [endoplasmic reticulum] + 14 ADP [endoplasmic reticulum] + KLMA_10518_OG_M1_M9_misf [endoplasmic reticulum]

328. KLMA_10527_OG_M1_ERNG_NG_OSTC_complex ER N-glycosylation
   Glucose(3)Mannose(9)GlucoseNAc(2)-PP-dolichol [endoplasmic reticulum] + KLMA_10527_OG_M1 [endoplasmic reticulum] => dolichyl phosphate[endoplasmic reticulum] + KLMA_10527_OG_M1_G3M9 [endoplasmic reticulum]

329. KLMA_10527_OG_M1_ERNG_FLI_NG_Cwh41p_complex ER Glycan trimming I
   H2O[endoplasmic reticulum] + KLMA_10527_OG_M1_G3M9 [endoplasmic reticulum] => D-glucose[endoplasmic reticulum] + KLMA_10527_OG_M1_G2M9 [endoplasmic reticulum]

330. KLMA_10527_OG_M1_ERNG_FLII_NG_Rot2p_complex ER Glycan trimming II
   H2O[endoplasmic reticulum] + KLMA_10527_OG_M1_G2M9 [endoplasmic reticulum] => D-glucose[endoplasmic reticulum] + KLMA_10527_OG_M1_G1M9 [endoplasmic reticulum]

331. KLMA_10527_OG_M1_ERNG_FLIII_NG_Rot2p_complex ER Glycan trimming III
   H2O[endoplasmic reticulum] + KLMA_10527_OG_M1_G1M9 [endoplasmic reticulum] => D-glucose[endoplasmic reticulum] + KLMA_10527_OG_M1_M9 [endoplasmic reticulum]

332. KLMA_10527_OG_M1_ERNG_FLIV_NG_Mns1p_complex ER demanosylation I
   H2O[endoplasmic reticulum] + KLMA_10527_OG_M1_M9 [endoplasmic reticulum] => D-mannose [endoplasmic reticulum] + KLMA_10527_OG_M1_M8 [endoplasmic reticulum]

333. KLMA_10527_OG_M1_M8_COPII_TransM_ERGL1B_sec_Sec12p_Sar1p_Sec23p_Sec24p_Bet1p_Bos1p_complex Pre budding complex forming for soluble proteins
   H2O[endoplasmic reticulum] + GTP [endoplasmic reticulum] + KLMA_10527_OG_M1_M8 [endoplasmic reticulum] => H+[endoplasmic reticulum] + GDP [endoplasmic reticulum] + phosphate [endoplasmic reticulum] + KLMA_10527_OG_M1_M8_COP_coated [endoplasmic reticulum]

334. KLMA_10527_OG_M1_M8_COPII_common_ERGLA_Sec12p_Sar1p_Sec23p_Sec24p_Erv29p COPII formation
   KLMA_10527_OG_M1_M8_COP_coated [endoplasmic reticulum] => KLMA 10527 OG M1 M8 COP coated [cytoplasm]

335. KLMA_10527_OG_M1_M8_COPII_common_ERGLA_Ypt1p_Uso1p_bug1p_Bet3p_Bet5p_Trs20p_Trs23p_Trs31p_Trs33p COPII fusion
   H2O [cytoplasm] + GTP [cytoplasm] + KLMA 10527 OG M1 M8 COP coated [cytoplasm] => H+ [cytoplasm] + phosphate [cytoplasm] + GDP [cytoplasm] + KLMA 10527 OG M1 M8[Golgi] [Golgi]

336. KLMA 10527 OG M1 M9 ERAD misfold sec Kar2p complex
   9 H2O[endoplasmic reticulum] + 9 ATP [endoplasmic reticulum] + KLMA_10527_OG_M1_M9 [endoplasmic reticulum] => 9 H+[endoplasmic reticulum] + 9 phosphate [endoplasmic reticulum] + 9 ADP [endoplasmic reticulum] + KLMA_10527_OG_M1_M9_misf [endoplasmic reticulum]

337. KLMA_10545_ERNG_NG_OSTC_complex ER N-glycosylation
   Glucose(3)Mannose(9)GlucoseNAc(2)-PP-dolichol [endoplasmic reticulum] + KLMA_10545 [endoplasmic reticulum] => dolichyl phosphate[endoplasmic reticulum] + KLMA_10545_G3M9 [endoplasmic reticulum]

338. KLMA_10545_ERNG_FLI_NG_Cwh41p_complex ER Glycan trimming I
   H2O[endoplasmic reticulum] + KLMA_10545_G3M9 [endoplasmic reticulum] => D-glucose[endoplasmic reticulum] + KLMA_10545_G2M9 [endoplasmic reticulum]

339. KLMA_10545_ERNG_FLII_NG_Rot2p_complex ER Glycan trimming II
   H2O[endoplasmic reticulum] + KLMA_10545_G2M9 [endoplasmic reticulum] => D-glucose[endoplasmic reticulum] + KLMA_10545_G1M9 [endoplasmic reticulum]

340. KLMA_10545_ERNG_FLIII_NG_Rot2p_complex ER Glycan trimming III
   H2O[endoplasmic reticulum] + KLMA_10545_G1M9 [endoplasmic reticulum] => D-glucose[endoplasmic reticulum] + KLMA_10545_M9 [endoplasmic reticulum]

341. KLMA_10545_ERNG_FLIV_NG_Mns1p_complex ER demanosylation I
   H2O[endoplasmic reticulum] + KLMA_10545_M9 [endoplasmic reticulum] => D-mannose [endoplasmic reticulum] + KLMA_10545_M8 [endoplasmic reticulum]

342. KLMA_10545_M8_COPII_TransM_ERGL1B_sec_Sec12p_Sar1p_Sec23p_Sec24p_Bet1p_Bos1p_complex Pre budding complex forming for soluble proteins
   H2O[endoplasmic reticulum] + GTP [endoplasmic reticulum] + KLMA_10545_M8 [endoplasmic reticulum] => H+[endoplasmic reticulum] + GDP [endoplasmic reticulum] + phosphate [endoplasmic reticulum] + KLMA_10545_M8_COP_coated [endoplasmic reticulum]

343. KLMA_10545_M8_COPII_common_ERGLA_Sec12p_Sar1p_Sec23p_Sec24p_Erv29p COPII formation
   KLMA_10545_M8_COP_coated [endoplasmic reticulum] => KLMA 10545 M8 COP coated [cytoplasm]

344. KLMA_10545_M8_COPII_common_ERGLA_Ypt1p_Uso1p_bug1p_Bet3p_Bet5p_Trs20p_Trs23p_Trs31p_Trs33p COPII fusion
   H2O [cytoplasm] + GTP [cytoplasm] + KLMA 10545 M8 COP coated [cytoplasm] => H+ [cytoplasm] + phosphate [cytoplasm] + GDP [cytoplasm] + KLMA 10545 M8[Golgi] [Golgi]

345. KLMA 10545 M9 ERAD misfold sec Kar2p complex
   14 H2O[endoplasmic reticulum] + 14 ATP [endoplasmic reticulum] + KLMA_10545_M9 [endoplasmic reticulum] => 14 H+[endoplasmic reticulum] + 14 phosphate [endoplasmic reticulum] + 14 ADP [endoplasmic reticulum] + KLMA_10545_M9_misf [endoplasmic reticulum]

346. KLMA_10546_ERNG_NG_OSTC_complex ER N-glycosylation
   2 Glucose(3)Mannose(9)GlucoseNAc(2)-PP-dolichol [endoplasmic reticulum] + KLMA_10546 [endoplasmic reticulum] => 2 dolichyl phosphate[endoplasmic reticulum] + KLMA_10546_G3M9 [endoplasmic reticulum]

347. KLMA_10546_ERNG_FLI_NG_Cwh41p_complex ER Glycan trimming I
   2 H2O[endoplasmic reticulum] + KLMA_10546_G3M9 [endoplasmic reticulum] => 2 D-glucose[endoplasmic reticulum] + KLMA_10546_G2M9 [endoplasmic reticulum]

348. KLMA_10546_ERNG_FLII_NG_Rot2p_complex ER Glycan trimming II
   2 H2O[endoplasmic reticulum] + KLMA_10546_G2M9 [endoplasmic reticulum] => 2 D-glucose[endoplasmic reticulum] + KLMA_10546_G1M9 [endoplasmic reticulum]

349. KLMA_10546_ERNG_FLIII_NG_Rot2p_complex ER Glycan trimming III
   2 H2O[endoplasmic reticulum] + KLMA_10546_G1M9 [endoplasmic reticulum] => 2 D-glucose[endoplasmic reticulum] + KLMA_10546_M9 [endoplasmic reticulum]

350. KLMA_10546_ERNG_FLIV_NG_Mns1p_complex ER demanosylation I
   2 H2O[endoplasmic reticulum] + KLMA_10546_M9 [endoplasmic reticulum] => 2 D-mannose [endoplasmic reticulum] + KLMA_10546_M8 [endoplasmic reticulum]

351. KLMA_10546_M8_COPII_TransM_ERGL1B_sec_Sec12p_Sar1p_Sec23p_Sec24p_Bet1p_Bos1p_complex Pre budding complex forming for soluble proteins
   H2O[endoplasmic reticulum] + GTP [endoplasmic reticulum] + KLMA_10546_M8 [endoplasmic reticulum] => H+[endoplasmic reticulum] + GDP [endoplasmic reticulum] + phosphate [endoplasmic reticulum] + KLMA_10546_M8_COP_coated [endoplasmic reticulum]

352. KLMA_10546_M8_COPII_common_ERGLA_Sec12p_Sar1p_Sec23p_Sec24p_Erv29p COPII formation
   KLMA_10546_M8_COP_coated [endoplasmic reticulum] => KLMA 10546 M8 COP coated [cytoplasm]

353. KLMA_10546_M8_COPII_common_ERGLA_Ypt1p_Uso1p_bug1p_Bet3p_Bet5p_Trs20p_Trs23p_Trs31p_Trs33p COPII fusion
   H2O [cytoplasm] + GTP [cytoplasm] + KLMA 10546 M8 COP coated [cytoplasm] => H+ [cytoplasm] + phosphate [cytoplasm] + GDP [cytoplasm] + KLMA 10546 M8[Golgi] [Golgi]

354. KLMA 10546 M9 ERAD misfold sec Kar2p complex
   14 H2O[endoplasmic reticulum] + 14 ATP [endoplasmic reticulum] + KLMA_10546_M9 [endoplasmic reticulum] => 14 H+[endoplasmic reticulum] + 14 phosphate [endoplasmic reticulum] + 14 ADP [endoplasmic reticulum] + KLMA_10546_M9_misf [endoplasmic reticulum]

355. KLMA_10547_OG_M1_ERNG_NG_OSTC_complex ER N-glycosylation
   Glucose(3)Mannose(9)GlucoseNAc(2)-PP-dolichol [endoplasmic reticulum] + KLMA_10547_OG_M1 [endoplasmic reticulum] => dolichyl phosphate[endoplasmic reticulum] + KLMA_10547_OG_M1_G3M9 [endoplasmic reticulum]

356. KLMA_10547_OG_M1_ERNG_FLI_NG_Cwh41p_complex ER Glycan trimming I
   H2O[endoplasmic reticulum] + KLMA_10547_OG_M1_G3M9 [endoplasmic reticulum] => D-glucose[endoplasmic reticulum] + KLMA_10547_OG_M1_G2M9 [endoplasmic reticulum]

357. KLMA_10547_OG_M1_ERNG_FLII_NG_Rot2p_complex ER Glycan trimming II
   H2O[endoplasmic reticulum] + KLMA_10547_OG_M1_G2M9 [endoplasmic reticulum] => D-glucose[endoplasmic reticulum] + KLMA_10547_OG_M1_G1M9 [endoplasmic reticulum]

358. KLMA_10547_OG_M1_ERNG_FLIII_NG_Rot2p_complex ER Glycan trimming III
   H2O[endoplasmic reticulum] + KLMA_10547_OG_M1_G1M9 [endoplasmic reticulum] => D-glucose[endoplasmic reticulum] + KLMA_10547_OG_M1_M9 [endoplasmic reticulum]

359. KLMA_10547_OG_M1_ERNG_FLIV_NG_Mns1p_complex ER demanosylation I
   H2O[endoplasmic reticulum] + KLMA_10547_OG_M1_M9 [endoplasmic reticulum] => D-mannose [endoplasmic reticulum] + KLMA_10547_OG_M1_M8 [endoplasmic reticulum]

360. KLMA_10547_OG_M1_M8_COPII_TransM_ERGL1B_sec_Sec12p_Sar1p_Sec23p_Sec24p_Bet1p_Bos1p_complex Pre budding complex forming for soluble proteins
   H2O[endoplasmic reticulum] + GTP [endoplasmic reticulum] + KLMA_10547_OG_M1_M8 [endoplasmic reticulum] => H+[endoplasmic reticulum] + GDP [endoplasmic reticulum] + phosphate [endoplasmic reticulum] + KLMA_10547_OG_M1_M8_COP_coated [endoplasmic reticulum]

361. KLMA_10547_OG_M1_M8_COPII_common_ERGLA_Sec12p_Sar1p_Sec23p_Sec24p_Erv29p COPII formation
   KLMA_10547_OG_M1_M8_COP_coated [endoplasmic reticulum] => KLMA 10547 OG M1 M8 COP coated [cytoplasm]

362. KLMA_10547_OG_M1_M8_COPII_common_ERGLA_Ypt1p_Uso1p_bug1p_Bet3p_Bet5p_Trs20p_Trs23p_Trs31p_Trs33p COPII fusion
   H2O [cytoplasm] + GTP [cytoplasm] + KLMA 10547 OG M1 M8 COP coated [cytoplasm] => H+ [cytoplasm] + phosphate [cytoplasm] + GDP [cytoplasm] + KLMA 10547 OG M1 M8[Golgi] [Golgi]

363. KLMA 10547 OG M1 M9 ERAD misfold sec Kar2p complex
   14 H2O[endoplasmic reticulum] + 14 ATP [endoplasmic reticulum] + KLMA_10547_OG_M1_M9 [endoplasmic reticulum] => 14 H+[endoplasmic reticulum] + 14 phosphate [endoplasmic reticulum] + 14 ADP [endoplasmic reticulum] + KLMA_10547_OG_M1_M9_misf [endoplasmic reticulum]

364. KLMA_10559_OG_M1_ERNG_NG_OSTC_complex ER N-glycosylation
   5 Glucose(3)Mannose(9)GlucoseNAc(2)-PP-dolichol [endoplasmic reticulum] + KLMA_10559_OG_M1 [endoplasmic reticulum] => 5 dolichyl phosphate[endoplasmic reticulum] + KLMA_10559_OG_M1_G3M9 [endoplasmic reticulum]

365. KLMA_10559_OG_M1_ERNG_FLI_NG_Cwh41p_complex ER Glycan trimming I
   5 H2O[endoplasmic reticulum] + KLMA_10559_OG_M1_G3M9 [endoplasmic reticulum] => 5 D-glucose[endoplasmic reticulum] + KLMA_10559_OG_M1_G2M9 [endoplasmic reticulum]

366. KLMA_10559_OG_M1_ERNG_FLII_NG_Rot2p_complex ER Glycan trimming II
   5 H2O[endoplasmic reticulum] + KLMA_10559_OG_M1_G2M9 [endoplasmic reticulum] => 5 D-glucose[endoplasmic reticulum] + KLMA_10559_OG_M1_G1M9 [endoplasmic reticulum]

367. KLMA_10559_OG_M1_ERNG_FLIII_NG_Rot2p_complex ER Glycan trimming III
   5 H2O[endoplasmic reticulum] + KLMA_10559_OG_M1_G1M9 [endoplasmic reticulum] => 5 D-glucose[endoplasmic reticulum] + KLMA_10559_OG_M1_M9 [endoplasmic reticulum]

368. KLMA_10559_OG_M1_ERNG_FLIV_NG_Mns1p_complex ER demanosylation I
   5 H2O[endoplasmic reticulum] + KLMA_10559_OG_M1_M9 [endoplasmic reticulum] => 5 D-mannose [endoplasmic reticulum] + KLMA_10559_OG_M1_M8 [endoplasmic reticulum]

369. KLMA_10559_OG_M1_M8_COPII_TransM_ERGL1B_sec_Sec12p_Sar1p_Sec23p_Sec24p_Bet1p_Bos1p_complex Pre budding complex forming for soluble proteins
   H2O[endoplasmic reticulum] + GTP [endoplasmic reticulum] + KLMA_10559_OG_M1_M8 [endoplasmic reticulum] => H+[endoplasmic reticulum] + GDP [endoplasmic reticulum] + phosphate [endoplasmic reticulum] + KLMA_10559_OG_M1_M8_COP_coated [endoplasmic reticulum]

370. KLMA_10559_OG_M1_M8_COPII_common_ERGLA_Sec12p_Sar1p_Sec23p_Sec24p_Erv29p COPII formation
   KLMA_10559_OG_M1_M8_COP_coated [endoplasmic reticulum] => KLMA 10559 OG M1 M8 COP coated [cytoplasm]

371. KLMA_10559_OG_M1_M8_COPII_common_ERGLA_Ypt1p_Uso1p_bug1p_Bet3p_Bet5p_Trs20p_Trs23p_Trs31p_Trs33p COPII fusion
   H2O [cytoplasm] + GTP [cytoplasm] + KLMA 10559 OG M1 M8 COP coated [cytoplasm] => H+ [cytoplasm] + phosphate [cytoplasm] + GDP [cytoplasm] + KLMA 10559 OG M1 M8[Golgi] [Golgi]

372. KLMA 10559 OG M1 M9 ERAD misfold sec Kar2p complex
   16 H2O[endoplasmic reticulum] + 16 ATP [endoplasmic reticulum] + KLMA_10559_OG_M1_M9 [endoplasmic reticulum] => 16 H+[endoplasmic reticulum] + 16 phosphate [endoplasmic reticulum] + 16 ADP [endoplasmic reticulum] + KLMA_10559_OG_M1_M9_misf [endoplasmic reticulum]

373. KLMA_10599_OG_M1_ERNG_NG_OSTC_complex ER N-glycosylation
   3 Glucose(3)Mannose(9)GlucoseNAc(2)-PP-dolichol [endoplasmic reticulum] + KLMA_10599_OG_M1 [endoplasmic reticulum] => 3 dolichyl phosphate[endoplasmic reticulum] + KLMA_10599_OG_M1_G3M9 [endoplasmic reticulum]

374. KLMA_10599_OG_M1_ERNG_FLI_NG_Cwh41p_complex ER Glycan trimming I
   3 H2O[endoplasmic reticulum] + KLMA_10599_OG_M1_G3M9 [endoplasmic reticulum] => 3 D-glucose[endoplasmic reticulum] + KLMA_10599_OG_M1_G2M9 [endoplasmic reticulum]

375. KLMA_10599_OG_M1_ERNG_FLII_NG_Rot2p_complex ER Glycan trimming II
   3 H2O[endoplasmic reticulum] + KLMA_10599_OG_M1_G2M9 [endoplasmic reticulum] => 3 D-glucose[endoplasmic reticulum] + KLMA_10599_OG_M1_G1M9 [endoplasmic reticulum]

376. KLMA_10599_OG_M1_ERNG_FLIII_NG_Rot2p_complex ER Glycan trimming III
   3 H2O[endoplasmic reticulum] + KLMA_10599_OG_M1_G1M9 [endoplasmic reticulum] => 3 D-glucose[endoplasmic reticulum] + KLMA_10599_OG_M1_M9 [endoplasmic reticulum]

377. KLMA_10599_OG_M1_ERNG_FLIV_NG_Mns1p_complex ER demanosylation I
   3 H2O[endoplasmic reticulum] + KLMA_10599_OG_M1_M9 [endoplasmic reticulum] => 3 D-mannose [endoplasmic reticulum] + KLMA_10599_OG_M1_M8 [endoplasmic reticulum]

378. KLMA_10599_OG_M1_M8_COPII_TransM_ERGL1B_sec_Sec12p_Sar1p_Sec23p_Sec24p_Bet1p_Bos1p_complex Pre budding complex forming for soluble proteins
   H2O[endoplasmic reticulum] + GTP [endoplasmic reticulum] + KLMA_10599_OG_M1_M8 [endoplasmic reticulum] => H+[endoplasmic reticulum] + GDP [endoplasmic reticulum] + phosphate [endoplasmic reticulum] + KLMA_10599_OG_M1_M8_COP_coated [endoplasmic reticulum]

379. KLMA_10599_OG_M1_M8_COPII_common_ERGLA_Sec12p_Sar1p_Sec23p_Sec24p_Erv29p COPII formation
   KLMA_10599_OG_M1_M8_COP_coated [endoplasmic reticulum] => KLMA 10599 OG M1 M8 COP coated [cytoplasm]

380. KLMA_10599_OG_M1_M8_COPII_common_ERGLA_Ypt1p_Uso1p_bug1p_Bet3p_Bet5p_Trs20p_Trs23p_Trs31p_Trs33p COPII fusion
   H2O [cytoplasm] + GTP [cytoplasm] + KLMA 10599 OG M1 M8 COP coated [cytoplasm] => H+ [cytoplasm] + phosphate [cytoplasm] + GDP [cytoplasm] + KLMA 10599 OG M1 M8[Golgi] [Golgi]

381. KLMA 10599 OG M1 M9 ERAD misfold sec Kar2p complex
   14 H2O[endoplasmic reticulum] + 14 ATP [endoplasmic reticulum] + KLMA_10599_OG_M1_M9 [endoplasmic reticulum] => 14 H+[endoplasmic reticulum] + 14 phosphate [endoplasmic reticulum] + 14 ADP [endoplasmic reticulum] + KLMA_10599_OG_M1_M9_misf [endoplasmic reticulum]

382. KLMA_10635_ERNG_NG_OSTC_complex ER N-glycosylation
   3 Glucose(3)Mannose(9)GlucoseNAc(2)-PP-dolichol [endoplasmic reticulum] + KLMA_10635 [endoplasmic reticulum] => 3 dolichyl phosphate[endoplasmic reticulum] + KLMA_10635_G3M9 [endoplasmic reticulum]

383. KLMA_10635_ERNG_FLI_NG_Cwh41p_complex ER Glycan trimming I
   3 H2O[endoplasmic reticulum] + KLMA_10635_G3M9 [endoplasmic reticulum] => 3 D-glucose[endoplasmic reticulum] + KLMA_10635_G2M9 [endoplasmic reticulum]

384. KLMA_10635_ERNG_FLII_NG_Rot2p_complex ER Glycan trimming II
   3 H2O[endoplasmic reticulum] + KLMA_10635_G2M9 [endoplasmic reticulum] => 3 D-glucose[endoplasmic reticulum] + KLMA_10635_G1M9 [endoplasmic reticulum]

385. KLMA_10635_ERNG_FLIII_NG_Rot2p_complex ER Glycan trimming III
   3 H2O[endoplasmic reticulum] + KLMA_10635_G1M9 [endoplasmic reticulum] => 3 D-glucose[endoplasmic reticulum] + KLMA_10635_M9 [endoplasmic reticulum]

386. KLMA_10635_ERNG_FLIV_NG_Mns1p_complex ER demanosylation I
   3 H2O[endoplasmic reticulum] + KLMA_10635_M9 [endoplasmic reticulum] => 3 D-mannose [endoplasmic reticulum] + KLMA_10635_M8 [endoplasmic reticulum]

387. KLMA_10635_M8_COPII_TransM_ERGL1B_sec_Sec12p_Sar1p_Sec23p_Sec24p_Bet1p_Bos1p_complex Pre budding complex forming for soluble proteins
   H2O[endoplasmic reticulum] + GTP [endoplasmic reticulum] + KLMA_10635_M8 [endoplasmic reticulum] => H+[endoplasmic reticulum] + GDP [endoplasmic reticulum] + phosphate [endoplasmic reticulum] + KLMA_10635_M8_COP_coated [endoplasmic reticulum]

388. KLMA_10635_M8_COPII_common_ERGLA_Sec12p_Sar1p_Sec23p_Sec24p_Erv29p COPII formation
   KLMA_10635_M8_COP_coated [endoplasmic reticulum] => KLMA 10635 M8 COP coated [cytoplasm]

389. KLMA_10635_M8_COPII_common_ERGLA_Ypt1p_Uso1p_bug1p_Bet3p_Bet5p_Trs20p_Trs23p_Trs31p_Trs33p COPII fusion
   H2O [cytoplasm] + GTP [cytoplasm] + KLMA 10635 M8 COP coated [cytoplasm] => H+ [cytoplasm] + phosphate [cytoplasm] + GDP [cytoplasm] + KLMA 10635 M8[Golgi] [Golgi]

390. KLMA 10635 M9 ERAD misfold sec Kar2p complex
   14 H2O[endoplasmic reticulum] + 14 ATP [endoplasmic reticulum] + KLMA_10635_M9 [endoplasmic reticulum] => 14 H+[endoplasmic reticulum] + 14 phosphate [endoplasmic reticulum] + 14 ADP [endoplasmic reticulum] + KLMA_10635_M9_misf [endoplasmic reticulum]

391. KLMA_10649_ERNG_NG_OSTC_complex ER N-glycosylation
   6 Glucose(3)Mannose(9)GlucoseNAc(2)-PP-dolichol [endoplasmic reticulum] + KLMA_10649 [endoplasmic reticulum] => 6 dolichyl phosphate[endoplasmic reticulum] + KLMA_10649_G3M9 [endoplasmic reticulum]

392. KLMA_10649_ERNG_FLI_NG_Cwh41p_complex ER Glycan trimming I
   6 H2O[endoplasmic reticulum] + KLMA_10649_G3M9 [endoplasmic reticulum] => 6 D-glucose[endoplasmic reticulum] + KLMA_10649_G2M9 [endoplasmic reticulum]

393. KLMA_10649_ERNG_FLII_NG_Rot2p_complex ER Glycan trimming II
   6 H2O[endoplasmic reticulum] + KLMA_10649_G2M9 [endoplasmic reticulum] => 6 D-glucose[endoplasmic reticulum] + KLMA_10649_G1M9 [endoplasmic reticulum]

394. KLMA_10649_ERNG_FLIII_NG_Rot2p_complex ER Glycan trimming III
   6 H2O[endoplasmic reticulum] + KLMA_10649_G1M9 [endoplasmic reticulum] => 6 D-glucose[endoplasmic reticulum] + KLMA_10649_M9 [endoplasmic reticulum]

395. KLMA_10649_ERNG_FLIV_NG_Mns1p_complex ER demanosylation I
   6 H2O[endoplasmic reticulum] + KLMA_10649_M9 [endoplasmic reticulum] => 6 D-mannose [endoplasmic reticulum] + KLMA_10649_M8 [endoplasmic reticulum]

396. KLMA_10649_M8_COPII_TransM_ERGL1B_sec_Sec12p_Sar1p_Sec23p_Sec24p_Bet1p_Bos1p_complex Pre budding complex forming for soluble proteins
   H2O[endoplasmic reticulum] + GTP [endoplasmic reticulum] + KLMA_10649_M8 [endoplasmic reticulum] => H+[endoplasmic reticulum] + GDP [endoplasmic reticulum] + phosphate [endoplasmic reticulum] + KLMA_10649_M8_COP_coated [endoplasmic reticulum]

397. KLMA_10649_M8_COPII_common_ERGLA_Sec12p_Sar1p_Sec23p_Sec24p_Erv29p COPII formation
   KLMA_10649_M8_COP_coated [endoplasmic reticulum] => KLMA 10649 M8 COP coated [cytoplasm]

398. KLMA_10649_M8_COPII_common_ERGLA_Ypt1p_Uso1p_bug1p_Bet3p_Bet5p_Trs20p_Trs23p_Trs31p_Trs33p COPII fusion
   H2O [cytoplasm] + GTP [cytoplasm] + KLMA 10649 M8 COP coated [cytoplasm] => H+ [cytoplasm] + phosphate [cytoplasm] + GDP [cytoplasm] + KLMA 10649 M8[Golgi] [Golgi]

399. KLMA 10649 M9 ERAD misfold sec Kar2p complex
   14 H2O[endoplasmic reticulum] + 14 ATP [endoplasmic reticulum] + KLMA_10649_M9 [endoplasmic reticulum] => 14 H+[endoplasmic reticulum] + 14 phosphate [endoplasmic reticulum] + 14 ADP [endoplasmic reticulum] + KLMA_10649_M9_misf [endoplasmic reticulum]

400. KLMA_10656_ERNG_NG_OSTC_complex ER N-glycosylation
   9 Glucose(3)Mannose(9)GlucoseNAc(2)-PP-dolichol [endoplasmic reticulum] + KLMA_10656 [endoplasmic reticulum] => 9 dolichyl phosphate[endoplasmic reticulum] + KLMA_10656_G3M9 [endoplasmic reticulum]

401. KLMA_10656_ERNG_FLI_NG_Cwh41p_complex ER Glycan trimming I
   9 H2O[endoplasmic reticulum] + KLMA_10656_G3M9 [endoplasmic reticulum] => 9 D-glucose[endoplasmic reticulum] + KLMA_10656_G2M9 [endoplasmic reticulum]

402. KLMA_10656_ERNG_FLII_NG_Rot2p_complex ER Glycan trimming II
   9 H2O[endoplasmic reticulum] + KLMA_10656_G2M9 [endoplasmic reticulum] => 9 D-glucose[endoplasmic reticulum] + KLMA_10656_G1M9 [endoplasmic reticulum]

403. KLMA_10656_ERNG_FLIII_NG_Rot2p_complex ER Glycan trimming III
   9 H2O[endoplasmic reticulum] + KLMA_10656_G1M9 [endoplasmic reticulum] => 9 D-glucose[endoplasmic reticulum] + KLMA_10656_M9 [endoplasmic reticulum]

404. KLMA_10656_ERNG_FLIV_NG_Mns1p_complex ER demanosylation I
   9 H2O[endoplasmic reticulum] + KLMA_10656_M9 [endoplasmic reticulum] => 9 D-mannose [endoplasmic reticulum] + KLMA_10656_M8 [endoplasmic reticulum]

405. KLMA_10656_M8_COPII_TransM_ERGL1B_sec_Sec12p_Sar1p_Sec23p_Sec24p_Bet1p_Bos1p_complex Pre budding complex forming for soluble proteins
   H2O[endoplasmic reticulum] + GTP [endoplasmic reticulum] + KLMA_10656_M8 [endoplasmic reticulum] => H+[endoplasmic reticulum] + GDP [endoplasmic reticulum] + phosphate [endoplasmic reticulum] + KLMA_10656_M8_COP_coated [endoplasmic reticulum]

406. KLMA_10656_M8_COPII_common_ERGLA_Sec12p_Sar1p_Sec23p_Sec24p_Erv29p COPII formation
   KLMA_10656_M8_COP_coated [endoplasmic reticulum] => KLMA 10656 M8 COP coated [cytoplasm]

407. KLMA_10656_M8_COPII_common_ERGLA_Ypt1p_Uso1p_bug1p_Bet3p_Bet5p_Trs20p_Trs23p_Trs31p_Trs33p COPII fusion
   H2O [cytoplasm] + GTP [cytoplasm] + KLMA 10656 M8 COP coated [cytoplasm] => H+ [cytoplasm] + phosphate [cytoplasm] + GDP [cytoplasm] + KLMA 10656 M8[Golgi] [Golgi]

408. KLMA 10656 M9 ERAD misfold sec Kar2p complex
   29 H2O[endoplasmic reticulum] + 29 ATP [endoplasmic reticulum] + KLMA_10656_M9 [endoplasmic reticulum] => 29 H+[endoplasmic reticulum] + 29 phosphate [endoplasmic reticulum] + 29 ADP [endoplasmic reticulum] + KLMA_10656_M9_misf [endoplasmic reticulum]

409. KLMA_10658_OG_M1_ERNG_NG_OSTC_complex ER N-glycosylation
   Glucose(3)Mannose(9)GlucoseNAc(2)-PP-dolichol [endoplasmic reticulum] + KLMA_10658_OG_M1 [endoplasmic reticulum] => dolichyl phosphate[endoplasmic reticulum] + KLMA_10658_OG_M1_G3M9 [endoplasmic reticulum]

410. KLMA_10658_OG_M1_ERNG_FLI_NG_Cwh41p_complex ER Glycan trimming I
   H2O[endoplasmic reticulum] + KLMA_10658_OG_M1_G3M9 [endoplasmic reticulum] => D-glucose[endoplasmic reticulum] + KLMA_10658_OG_M1_G2M9 [endoplasmic reticulum]

411. KLMA_10658_OG_M1_ERNG_FLII_NG_Rot2p_complex ER Glycan trimming II
   H2O[endoplasmic reticulum] + KLMA_10658_OG_M1_G2M9 [endoplasmic reticulum] => D-glucose[endoplasmic reticulum] + KLMA_10658_OG_M1_G1M9 [endoplasmic reticulum]

412. KLMA_10658_OG_M1_ERNG_FLIII_NG_Rot2p_complex ER Glycan trimming III
   H2O[endoplasmic reticulum] + KLMA_10658_OG_M1_G1M9 [endoplasmic reticulum] => D-glucose[endoplasmic reticulum] + KLMA_10658_OG_M1_M9 [endoplasmic reticulum]

413. KLMA_10658_OG_M1_ERNG_FLIV_NG_Mns1p_complex ER demanosylation I
   H2O[endoplasmic reticulum] + KLMA_10658_OG_M1_M9 [endoplasmic reticulum] => D-mannose [endoplasmic reticulum] + KLMA_10658_OG_M1_M8 [endoplasmic reticulum]

414. KLMA_10658_OG_M1_M8_COPII_TransM_ERGL1B_sec_Sec12p_Sar1p_Sec23p_Sec24p_Bet1p_Bos1p_complex Pre budding complex forming for soluble proteins
   H2O[endoplasmic reticulum] + GTP [endoplasmic reticulum] + KLMA_10658_OG_M1_M8 [endoplasmic reticulum] => H+[endoplasmic reticulum] + GDP [endoplasmic reticulum] + phosphate [endoplasmic reticulum] + KLMA_10658_OG_M1_M8_COP_coated [endoplasmic reticulum]

415. KLMA_10658_OG_M1_M8_COPII_common_ERGLA_Sec12p_Sar1p_Sec23p_Sec24p_Erv29p COPII formation
   KLMA_10658_OG_M1_M8_COP_coated [endoplasmic reticulum] => KLMA 10658 OG M1 M8 COP coated [cytoplasm]

416. KLMA_10658_OG_M1_M8_COPII_common_ERGLA_Ypt1p_Uso1p_bug1p_Bet3p_Bet5p_Trs20p_Trs23p_Trs31p_Trs33p COPII fusion
   H2O [cytoplasm] + GTP [cytoplasm] + KLMA 10658 OG M1 M8 COP coated [cytoplasm] => H+ [cytoplasm] + phosphate [cytoplasm] + GDP [cytoplasm] + KLMA 10658 OG M1 M8[Golgi] [Golgi]

417. KLMA 10658 OG M1 M9 ERAD misfold sec Kar2p complex
   23 H2O[endoplasmic reticulum] + 23 ATP [endoplasmic reticulum] + KLMA_10658_OG_M1_M9 [endoplasmic reticulum] => 23 H+[endoplasmic reticulum] + 23 phosphate [endoplasmic reticulum] + 23 ADP [endoplasmic reticulum] + KLMA_10658_OG_M1_M9_misf [endoplasmic reticulum]

418. KLMA_10684_ERNG_NG_OSTC_complex ER N-glycosylation
   3 Glucose(3)Mannose(9)GlucoseNAc(2)-PP-dolichol [endoplasmic reticulum] + KLMA_10684 [endoplasmic reticulum] => 3 dolichyl phosphate[endoplasmic reticulum] + KLMA_10684_G3M9 [endoplasmic reticulum]

419. KLMA_10684_ERNG_FLI_NG_Cwh41p_complex ER Glycan trimming I
   3 H2O[endoplasmic reticulum] + KLMA_10684_G3M9 [endoplasmic reticulum] => 3 D-glucose[endoplasmic reticulum] + KLMA_10684_G2M9 [endoplasmic reticulum]

420. KLMA_10684_ERNG_FLII_NG_Rot2p_complex ER Glycan trimming II
   3 H2O[endoplasmic reticulum] + KLMA_10684_G2M9 [endoplasmic reticulum] => 3 D-glucose[endoplasmic reticulum] + KLMA_10684_G1M9 [endoplasmic reticulum]

421. KLMA_10684_ERNG_FLIII_NG_Rot2p_complex ER Glycan trimming III
   3 H2O[endoplasmic reticulum] + KLMA_10684_G1M9 [endoplasmic reticulum] => 3 D-glucose[endoplasmic reticulum] + KLMA_10684_M9 [endoplasmic reticulum]

422. KLMA_10684_ERNG_FLIV_NG_Mns1p_complex ER demanosylation I
   3 H2O[endoplasmic reticulum] + KLMA_10684_M9 [endoplasmic reticulum] => 3 D-mannose [endoplasmic reticulum] + KLMA_10684_M8 [endoplasmic reticulum]

423. KLMA_10684_M8_COPII_TransM_ERGL1B_sec_Sec12p_Sar1p_Sec23p_Sec24p_Bet1p_Bos1p_complex Pre budding complex forming for soluble proteins
   H2O[endoplasmic reticulum] + GTP [endoplasmic reticulum] + KLMA_10684_M8 [endoplasmic reticulum] => H+[endoplasmic reticulum] + GDP [endoplasmic reticulum] + phosphate [endoplasmic reticulum] + KLMA_10684_M8_COP_coated [endoplasmic reticulum]

424. KLMA_10684_M8_COPII_common_ERGLA_Sec12p_Sar1p_Sec23p_Sec24p_Erv29p COPII formation
   KLMA_10684_M8_COP_coated [endoplasmic reticulum] => KLMA 10684 M8 COP coated [cytoplasm]

425. KLMA_10684_M8_COPII_common_ERGLA_Ypt1p_Uso1p_bug1p_Bet3p_Bet5p_Trs20p_Trs23p_Trs31p_Trs33p COPII fusion
   H2O [cytoplasm] + GTP [cytoplasm] + KLMA 10684 M8 COP coated [cytoplasm] => H+ [cytoplasm] + phosphate [cytoplasm] + GDP [cytoplasm] + KLMA 10684 M8[Golgi] [Golgi]

426. KLMA 10684 M9 ERAD misfold sec Kar2p complex
   8 H2O[endoplasmic reticulum] + 8 ATP [endoplasmic reticulum] + KLMA_10684_M9 [endoplasmic reticulum] => 8 H+[endoplasmic reticulum] + 8 phosphate [endoplasmic reticulum] + 8 ADP [endoplasmic reticulum] + KLMA_10684_M9_misf [endoplasmic reticulum]

427. KLMA_10689_GPI_G6_ERNG_NG_OSTC_complex ER N-glycosylation
   Glucose(3)Mannose(9)GlucoseNAc(2)-PP-dolichol [endoplasmic reticulum] + KLMA_10689_GPI_G6 [endoplasmic reticulum] => dolichyl phosphate[endoplasmic reticulum] + KLMA_10689_GPI_G6_G3M9 [endoplasmic reticulum]

428. KLMA_10689_GPI_G6_ERNG_FLI_NG_Cwh41p_complex ER Glycan trimming I
   H2O[endoplasmic reticulum] + KLMA_10689_GPI_G6_G3M9 [endoplasmic reticulum] => D-glucose[endoplasmic reticulum] + KLMA_10689_GPI_G6_G2M9 [endoplasmic reticulum]

429. KLMA_10689_GPI_G6_ERNG_FLII_NG_Rot2p_complex ER Glycan trimming II
   H2O[endoplasmic reticulum] + KLMA_10689_GPI_G6_G2M9 [endoplasmic reticulum] => D-glucose[endoplasmic reticulum] + KLMA_10689_GPI_G6_G1M9 [endoplasmic reticulum]

430. KLMA_10689_GPI_G6_ERNG_FLIII_NG_Rot2p_complex ER Glycan trimming III
   H2O[endoplasmic reticulum] + KLMA_10689_GPI_G6_G1M9 [endoplasmic reticulum] => D-glucose[endoplasmic reticulum] + KLMA_10689_GPI_G6_M9 [endoplasmic reticulum]

431. KLMA_10689_GPI_G6_ERNG_FLIV_NG_Mns1p_complex ER demanosylation I
   H2O[endoplasmic reticulum] + KLMA_10689_GPI_G6_M9 [endoplasmic reticulum] => D-mannose [endoplasmic reticulum] + KLMA_10689_GPI_G6_M8 [endoplasmic reticulum]

432. KLMA_10689_GPI_G6_M8_COPII_GPI_ERGL1C_sec_Sec12p_Sar1p_Sec23p_Sec24p_Emp24p_Erp1p_Erp2p_Erv25p_Bos1p_Bet1p_complex Pre budding complex forming for GPI-anchored proteins
   H2O[endoplasmic reticulum] + GTP [endoplasmic reticulum] + KLMA_10689_GPI_G6_M8 [endoplasmic reticulum] => H+[endoplasmic reticulum] + GDP [endoplasmic reticulum] + phosphate [endoplasmic reticulum] + KLMA_10689_GPI_G6_M8_GPI_G1_COP [endoplasmic reticulum]

433. KLMA_10689_GPI_G6_M8_COPII_GPI_ERGLB_Sec13p_Sec31p_Sec16p_Sed4p_Sec5p_Sec17p COPII formation
   KLMA_10689_GPI_G6_M8_GPI_G1_COP [endoplasmic reticulum] => KLMA 10689 GPI G6 M8 GPI G2 COP [cytoplasm]

434. KLMA_10689_GPI_G6_M8_COPII_GPI_ERGLB_Ypt1p_Uso1p_bug1p_Bet3p_Bet5p_Trs20p_Trs23p_Trs31p_Trs33p COPII fusion
   H2O [cytoplasm] + GTP [cytoplasm] + KLMA 10689 GPI G6 M8 GPI G2 COP [cytoplasm] => H+ [cytoplasm] + phosphate [cytoplasm] + GDP [cytoplasm] + KLMA 10689 GPI G6 M8[Golgi] [Golgi]

Subsystem: Transport